One subsystem of Negativibacillus_faecipullorum_corn_gapFilled_adapted (ParkinsonLab/Chicken_microbiome), a genome-scale metabolic model of an organism or community that the file does not name: 7 reactions and 4 genes.

1. Acetaldehyde:NAD+ oxidoreductase, EC 1.2.1.3, 1.1.1.70
   H2O + NAD + Acetaldehyde -> 2 H+ + NADH + Acetate  (cytosol)
   Genes: k141_1216_320_1366 or k141_488_6996_8045

2. 3-aminopropanal:NAD+ oxidoreductase, EC 1.2.1.3, 1.1.1.70
   2 H+ + NADH + beta-Alanine <-> H2O + NAD + 3-Aminopropanal  (cytosol)
   Genes: k141_1216_320_1366 or k141_488_6996_8045

3. Glycerol:NAD+ oxidoreductase, EC 1.1.1.21, 1.1.1.139
   NAD + Glycerol <-> H+ + NADH + D-Glyceraldehyde  (cytosol)
   Genes: k141_1216_320_1366 or k141_653_1017_2189 or k141_801_1166_1948

4. Propane-1,3-diol:NAD+ 1-oxidoreductase, EC 1.1.1.202
   H+ + NADH + Propanal <-> NAD + Optal  (cytosol)
   Genes: k141_1216_320_1366 or k141_653_1017_2189

5. 3,4-Dihydroxyphenylacetaldehyde:NAD+ oxidoreductase, EC 1.2.1.3, 1.1.1.70
   H2O + NAD + Protocatechuatealdehyde <-> 2 H+ + NADH + Homoprotocatechuate  (cytosol)
   Genes: k141_1216_320_1366 or k141_488_6996_8045

6. 3,4-Dihydroxymandelaldehyde:NAD+ oxidoreductase, EC 1.2.1.3, 1.1.1.70
   H2O + NAD + 3,4-Dihydroxymandelaldehyde <-> 2 H+ + NADH + Dihydroxymandelic acid  (cytosol)
   Genes: k141_1216_320_1366 or k141_488_6996_8045

7. 3-Methoxy-4-hydroxyphenylglycolaldehyde:NAD+ oxidoreductase, EC 1.2.1.3, 1.1.1.70
   H2O + NAD + 3-Methoxy-4-hydroxyphenylglycolaldehyde <-> 2 H+ + NADH + Vanillylmandelic acid  (cytosol)
   Genes: k141_1216_320_1366 or k141_488_6996_8045

Subsystem: L-tryptophan degradation V (side chain pathway)